Nonribosomal peptide structures - Salmonella enterica subsp. enterica serovar Heidelberg SL476
KEGG pathway seh01054
Organism: Salmonella enterica subsp. enterica serovar Heidelberg SL476 (Prokaryotes > Bacteria > Enterobacteria > Salmonella)
Genes are placed on KEGG's reference pathway by orthology. The organism may not use every step.
Class: Metabolism > Metabolism of terpenoids and polyketides

## Genes
  SeHA_C4914: aspartate racemase [K01779; EC 5.1.1.13]
